Cardiolipin Biosynthesis CL(8:0/12:0/i-15:0/18:2(9Z,11Z)) (SMP0305290)

Organism: Mus musculus
Category: Metabolite Pathway / Metabolic

Description
Cardiolipin (CL) is an important component of the inner mitochondrial membrane where it constitutes about 20% of the total lipid composition. It is essential for the optimal function of numerous enzymes that are involved in mitochondrial energy metabolism (Wikipedia). Cardiolipin biosynthesis occurs mainly in the mitochondria, but there also exists an alternative synthesis route for CDP-diacylglycerol that takes place in the endoplasmic reticulum. This second route may supplement this pathway. All membrane-localized enzymes are coloured dark green in the image. First, dihydroxyacetone phosphate (or glycerone phosphate) from glycolysis is used by the cytosolic enzyme glycerol-3-phosphate dehydrogenase [NAD(+)] to synthesize sn-glycerol 3-phosphate. Second, the mitochondrial outer membrane enzyme glycerol-3-phosphate acyltransferase esterifies an acyl-group to the sn-1 position of sn-glycerol 3-phosphate to form 1-acyl-sn-glycerol 3-phosphate (lysophosphatidic acid or LPA). Third, the enzyme 1-acyl-sn-glycerol-3-phosphate acyltransferase converts LPA into phosphatidic acid (PA or 1,2-diacyl-sn-glycerol 3-phosphate) by esterifying an acyl-group to the sn-2 position of the glycerol backbone. PA is then transferred to the inner mitochondrial membrane to continue cardiolipin synthesis. Fourth, magnesium-dependent phosphatidate cytidylyltransferase catalyzes the conversion of PA into CDP-diacylglycerol. Fifth, CDP-diacylglycerol--glycerol-3-phosphate 3-phosphatidyltransferase synthesizes phosphatidylglycerophosphate (PGP). Sixth, phosphatidylglycerophosphatase and protein-tyrosine phosphatase dephosphorylates PGP to form phosphatidylglycerol (PG). Last, cardiolipin synthase catalyzes the synthesis of cardiolipin by transferring a phosphatidyl group from a second CDP-diacylglycerol to PG. It requires a divalent metal cation cofactor.

References
PMID 3027100, PMID 3755721, PMID 3015943, PMID 1721057, PMID 16682971, PMID 16141072